Cardiolipin Biosynthesis CL(12:0/14:0/20:0/22:1(11Z)) (SMP0005510, PW006308)

Organism: Saccharomyces cerevisiae
Category: Metabolite Pathway / Metabolic

Description:
The biosynthesis of cardiolipin (CL) begins in the endoplasmic reticulum. Glycerone phosphate interacts with an NADPH resulting in the release of NADP and glycerol 3-phosphate. Glycerol 3-phosphate reacts with glycerol-3-phosphate O-acyltransferase resulting in the release of 1-acyl-sn-glycerol 3-phosphate (lysophosphatidic acid or LysoPA). The resulting compound reacts with an acyl-CoA via lysophosphatidate acyltransferase, resulting in the release of a phosphatidic acid (PA or 1,2-diacyl-sn-glycerol 3-phosphate). Phosphatidic acid is transported to the mitochondrial outer membrane. Once in, it gets transported into the mitochondrial inner membrane. The phosphatidic acid reacts with cytidine triphosphate through a phosphatidate cytidyltransferase resulting in the release of a CDP-diacylglycerol (CDP-DG). The resulting compound reacts with a glycerol 3-phosphate through a CDP-diacylglycerol-glycerol-3-phosphate 3-phosphatidyltransferase resulting in the release of cytidine monophosphate and phosphatidylglycerophosphate (PGP). PGP reacts with phosphatidylglycerophosphatase GEP4 resulting in the release of phosphatidylglycerol (PG). PG reacts with a CDP-DG through a cardiolipin synthase resulting in the release of CL and cytidine monophosphate. Cardiolipin remodelling begins with the removal of an acyl chain to form 1-monolysocardiolipin (1-MLCL) via the lipase Cld1p. This is followed by the enzyme Taz1p transferring an acyl chain from a phospholipid (e.g. phosphatidylcholine) to reform cardiolipin.

Steps:
1. Hydrogen Ion + Glycerone phosphate + NADPH => NADP + Glycerol 3-phosphate
2. (2E)-Hexadecenoyl-CoA + Glycerol 3-phosphate => Coenzyme A + 1-palmitoylglycerol 3-phosphate; catalyst: Glycerol-3-phosphate O-acyltransferase (GPT2, SCT1)
3. Palmityl-CoA + 1-palmitoylglycerol 3-phosphate => Coenzyme A + PA(12:0/14:0); catalyst: oleoyl-CoA: lysophosphatidate acyltransferase (LOA1, ALE1, TGL4, SLC1, TGL5)
4. Transport: PA(12:0/14:0) [Mitochondrial Outer Membrane] => PA(12:0/14:0) [Inner Membrane]; transporter: Ups1/Mdm35p heterodimer (UPS1, MDM35)
5. Transport: PA(12:0/14:0) [Endoplasmic Reticulum] => PA(12:0/14:0) [Mitochondrial Outer Membrane]; transporter: ERMES COMPLEX (MMM1, MDM12, MDM10, MDM34)
6. Cytidine triphosphate + Hydrogen Ion + PA(12:0/14:0) => CDP-DG(12:0/14:0) + Pyrophosphate; catalyst: Phosphatidate cytidylyltransferase (CDS1, TAM41); EC 2.7.7.41
7. CDP-DG(12:0/14:0) + Glycerol 3-phosphate => Cytidine monophosphate + PGP(16:0/16:0) + Hydrogen Ion; catalyst: CDP-diacylglycerol--glycerol-3-phosphate 3-phosphatidyltransferase (PGS1); EC 2.7.8.5
8. Water + PGP(16:0/16:0) => PG(16:0/16:0) + Phosphate; catalyst: Phosphatidylglycerophosphatase GEP4, mitochondrial (GEP4); EC 3.1.3.27
9. PG(16:0/16:0) + CDP-DG(16:0/16:0) => Cytidine monophosphate + Hydrogen Ion + CL(12:0/14:0/20:0/22:1(11Z)); catalyst: Cardiolipin synthase (CMP-forming) (CRD1); EC 2.7.8.41
10. CL(12:0/14:0/20:0/22:1(11Z)) => CL(12:0/14:0/20:0/22:1(11Z)) (the change is not specified)
11. CL(12:0/14:0/20:0/22:1(11Z)) => 1-MLCL(0:0/12:0/14:0/20:0); catalyst: lipase Cldp1 (CENPK1137D_3078)
12. 1-MLCL(0:0/12:0/14:0/20:0) => 2-MLCL(12:0/14:0/20:0/0:0)
13. 2-MLCL(12:0/14:0/20:0/0:0) => 2-MLCL(12:0/14:0/20:0/0:0) (the change is not specified)
14. 2-MLCL(12:0/14:0/20:0/0:0) => CL(12:0/14:0/20:0/22:1(11Z)); catalyst: transacylase Taz1p (CENPK1137D_1833)

Proteins:
Glycerol-3-phosphate O-acyltransferase 2 (GPT2, P36148); Glycerol-3-phosphate O-acyltransferase 1 (SCT1, P32784); acyl-CoA:lyso-phospholipid acyltransferase (ALE1, Q08548); Probable 1-acyl-sn-glycerol-3-phosphate acyltransferase (SLC1, P33333); Lipase 4 (TGL4, P36165); Lysophosphatidic acid:oleoyl-CoA acyltransferase 1 (LOA1, Q06508); Lipase 5 (TGL5, Q12043); CDP-diacylglycerol--glycerol-3-phosphate 3-phosphatidyltransferase (PGS1, P25578); Phosphatidate cytidylyltransferase, mitochondrial (TAM41, P53230); Phosphatidylglycerophosphatase GEP4, mitochondrial (GEP4, P38812); Protein UPS1, mitochondrial (UPS1, Q05776); Mitochondrial distribution and morphology protein 34 (MDM34, P53083); Phosphatidate cytidylyltransferase (CDS1, P38221); Mitochondrial distribution and morphology protein 35 (MDM35, O60200); Maintenance of mitochondrial morphology protein 1 (MMM1, P41800); Mitochondrial distribution and morphology protein 10 (MDM10, P18409); Mitochondrial distribution and morphology protein 12 (MDM12, Q92328); Cardiolipin synthase (CMP-forming) (CRD1, Q07560); lipase Cldp1 (CENPK1137D_3078, N1P9W4); transacylase Taz1p (CENPK1137D_1833, N1NWI7)

Metabolites:
(2E)-Hexadecenoyl-CoA; 1-MLCL(0:0/12:0/14:0/20:0); 1-palmitoylglycerol 3-phosphate; 2-MLCL(12:0/14:0/20:0/0:0); CDP-DG(12:0/14:0); CDP-DG(16:0/16:0); CL(12:0/14:0/20:0/22:1(11Z)); Coenzyme A; Cytidine monophosphate; Cytidine triphosphate; Glycerol 3-phosphate; Glycerone phosphate; Hydrogen Ion; NADP; NADPH; PA(12:0/14:0); PG(16:0/16:0); PGP(16:0/16:0); Palmityl-CoA; Phosphate; Pyrophosphate; Water

References:
PMID 8196651, PMID 7961476, PMID 15210723, PMID 7476212, PMID 8789261, PMID 9169874, PMID 11544256, PMID 8196765, PMID 24374639, PMID 7608137, PMID 1332308, PMID 8972579, PMID 8203164